Generated by homology with MetaCyc database (JunGeng/Microbiota-D3): L-tryptophan biosynthesis
Organism: Lachnospiraceae bacterium 1 4 56FAA
6 reactions and 6 genes.

1. anthranilate synthase, EC 4.1.3.27
   chorismate + L-glutamine ⇌ anthranilate + L-glutamate + H+ + pyruvate  (system)
   Genes: WP_009268454.1

2. anthranilate phosphoribosyl transferase;anthranilate phosphoribosyltransferase, EC 2.4.2.18
   N-(5-phosphoribosyl)-anthranilate + diphosphate ⇌ anthranilate + 5-phospho-alpha-D-ribose 1-diphosphate  (system)
   Genes: WP_009268454.1

3. phosphoribosylanthranilate isomerase, EC 5.3.1.24
   N-(5-phosphoribosyl)-anthranilate → 1-(o-carboxyphenylamino)-1'-deoxyribulose 5'-phosphate  (system)
   Genes: WP_009268452.1

4. indole-3-glycerol phosphate synthase, EC 4.1.1.48
   1-(o-carboxyphenylamino)-1'-deoxyribulose 5'-phosphate + H+ → CO2 + (1S,2R)-1-C-(indol-3-yl)glycerol 3-phosphate + H2O  (system)
   Genes: WP_009268453.1

5. Indole-3-glycerol phosphate lyase;;indoleglycerol phosphate aldolase;indole-3-glycerol phosphate lyase, EC 4.1.2.8
   (1S,2R)-1-C-(indol-3-yl)glycerol 3-phosphate ⇌ D-glyceraldehyde 3-phosphate + indole  (system)
   Genes: WP_009268450.1

6. tryptophan synthase;tryptophan synthase beta subunit dimer, EC 4.2.1.122
   indole + L-serine → L-tryptophan + H2O  (system)
   Genes: WP_009266338.1 or WP_009268451.1